One subsystem of AGORA2 Campylobacter coli 132 6, a genome-scale metabolic model of Campylobacter coli 132 6, version 2.01: 15 reactions and 16 genes.

reaction | equation | compartment | EC | gene rule | PMID
aldehyde dehydrogenase (aminoacetaldehyde, nad[c]) | Aminoacetaldehyde + H2O + NAD+ ⇌ Glycine + 2 H+ + NADH | cytosol | 1.2.1.3 | WP_002815430.1 | -
acetate kinase | Acetate + ATP ⇌ Acetyl phosphate + ADP | cytosol | 2.7.2.1 | WP_002814330.1 or CCO5_RS07750 | -
phosphotransacetylase | Acetyl-CoA + phosphate ⇌ Acetyl phosphate + CoA | cytosol | 2.3.1.8 | WP_002781593.1 or CCO5_RS07745 | -
(R)-Acetoin racemase | (R)-Acetoin ⇌ (S)-Acetoin | cytosol | - | rpe or CCO5_RS00990 | -
alcohol dehydrogenase (glycerol) | D-Glyceraldehyde + H+ + NADH ⇌ Glycerol + NAD+ | cytosol | 1.1.1.1 | CCO5_RS03865 or WP_002794580.1 | -
Lactaldehyde Dehydrogenase | H2O + (S)-lactaldehyde + NAD+ → 2 H+ + L-lactate + NADH | cytosol | 1.2.1.22 | CCO5_RS01205 | -
L-Lactate dehydrogenase, irreversible | 2 Ferricytochrome c + L-lactate → 2 Ferrocytochrome C + 2 H+ + Pyruvate | cytosol | - | CCO5_RS05480 | -
2-aceto-2-hydroxybutanoate synthase | 2-Oxobutanoate + H+ + Pyruvate → (S)-2-Aceto-2-hydroxybutanoate + CO2 | cytosol | 2.2.1.6 | FOC43_RS01170 | -
D-Lactate Dehydrogenase | D-lactate + NAD+ ⇌ H+ + NADH + Pyruvate | cytosol | 1.1.1.28 | - | -
pyruvate formate lyase | CoA + Pyruvate ⇌ Acetyl-CoA + Formate | cytosol | - | - | -
Acetyl-CoA:carbon-dioxide ligase (ADP-forming) | Acetyl-CoA + Carboxybiotin-carboxyl-carrier protein → Holocarboxylase (biotin covalent bound to Lys residue of apoC) + Malonyl-CoA | cytosol | 6.4.1.2 | CCO5_RS05935 and CCO5_RS01455 | -
Pyruvate-flavodoxin oxidoreductase (EC 1.2.7.-) | Acetyl-CoA + CO2 + Reduced ferredoxin ⇌ CoA + Oxidized ferredoxin + H+ + Pyruvate | cytosol | 1.2.7.1 | CCO5_RS06255 | -
L-Lactate dehydrogenase (ubiquinone) | L-lactate + Ubiquinone-8 → Pyruvate + Ubiquinol-8 | cytosol | 1.1.2.3 | CCO5_RS05480 | -
L-Lactate dehydrogenase (menaquinone) | L-lactate + Menaquinone 8 → Menaquinol 8 + Pyruvate | cytosol | 1.1.2.3 | CCO5_RS05480 | -
Malic Enzyme (NADP) | L-malate + NADP+ → CO2 + NADPH + Pyruvate | cytosol | 1.1.1.40 | CCO5_RS01965 | -

Subsystem: Pyruvate metabolism